Biosynthesis of steroids in an organism or community that the file does not name
Subsystem of iCTH665 (maranasgroup/iCTH669), a genome-scale metabolic model of an organism or community that the file does not name. It holds 4 reactions and 5 genes.
The model file names no subsystems; reactions are grouped by the subsystem or pathway that their identifiers have in BiGG, VMH, KEGG or MetaCyc, so a group may be only a fragment of its pathway.

1. 2-C-methyl-D-erythritol 2,4-cyclodiphosphate synthase (MCS), EC 4.6.1.12
   2 phospho 4 cytidine5 diphospho 2 C methyl D erythritol c → 2 C methyl D erythritol2 4 cyclodiphosphate c + CMP_c  (cytosol)
   Genes: GenBank_2C__methyl__D__erythritol_2,4__cyclodiphosphate_synthase_Clo1313_0497 or GenBank_Pectate_lyase/Amb_allergen_Clo1313_0501

2. 1-deoxy-D-xylulose-5-phosphate reductoisomerase (DXRI), EC 1.1.1.267
   1 deoxy D xylulose5 phosphate c + H plus c + NADPH_c → 2 C methyl D erythritol4 phosphate c + NADP_c  (cytosol)
   Genes: GenBank_1__deoxy__D__xylulose_5__phosphate_reductoisomerase_Clo1313_1216

3. 2-C-methyl-D-erythritol 4-phosphate cytidylyltransferase (CMS), EC 2.7.7.60
   2 C methyl D erythritol4 phosphate c + CTP_c + H plus c → 4 cytidine5 diphospho 2 C methyl D erythritol c + PPi_c  (cytosol)
   Genes: GenBank_2__C__methyl__D__erythritol_4__phosphate_cytidylyltransferase_Clo1313_0492

4. Dimethylallyl-diphosphate synthase (IDS2), EC 1.17.1.2
   1 Hydroxy 2 methyl 2 butenyl 4 diphosphate c + NADPH_c + H plus c → DMAPP_c + H2O_c + NADP_c  (cytosol)
   Genes: GenBank_hydroxymethylbutenyl_pyrophosphate_reductase_Clo1313_1510

Genes: GenBank_2__C__methyl__D__erythritol_4__phosphate_cytidylyltransferase_Clo1313_0492, GenBank_2C__methyl__D__erythritol_2,4__cyclodiphosphate_synthase_Clo1313_0497, GenBank_Pectate_lyase/Amb_allergen_Clo1313_0501, GenBank_1__deoxy__D__xylulose_5__phosphate_reductoisomerase_Clo1313_1216, GenBank_hydroxymethylbutenyl_pyrophosphate_reductase_Clo1313_1510